A KEGG organism pathway
Organism: Ruegeria sp. TM1040 (Prokaryotes > Bacteria > Alphaproteobacteria > Ruegeria)
Derived from the reference map by orthology, which does not show that the pathway is active here.

Reactions:
- Malonyl-CoA + Acyl-carrier protein => Malonyl-[acyl-carrier protein]. Malonyl-CoA + Acyl-carrier protein <=> CoA + Malonyl-[acyl-carrier protein] (R01626, EC 2.3.1.39). Catalysed by [acyl-carrier-protein] S-malonyltransferase: TM1040_1050.
- Apo-[acyl-carrier protein] => Acyl-carrier protein. CoA + Apo-[acyl-carrier protein] <=> Adenosine 3',5'-bisphosphate + Acyl-carrier protein (R01625, EC 2.7.8.7). Catalysed by holo-[acyl-carrier protein] synthase: acpS (TM1040_2561).

Other genes on the map:
- TM1040_1052: acyl carrier protein [K02078]
- TM1040_1220: phosphopantetheine-binding [K02078]

Name of this pathway: Mycolic acid biosynthesis - Ruegeria sp. TM1040
KEGG pathway sit00074
Class: Metabolism > Lipid metabolism

Mycolic acids are alpha-alkyl, beta-hydroxy long-chain fatty acids, which are essential components of the cell walls of mycobacteria and related bacteria such as Nocardia and Rhodococcus. The structures of mycolic acids are composed of a meromycolic chain and an alpha-branch. Functional groups and carbon chain lengths vary depending on the genus, species and strain levels of bacteria. Corynebacteria also synthesize mycolic acids, called corynomycolic acids, which are shorter and less modified than mycobacterial mycolic acids. In mycobacteria, the biosynthetic pathway starts with de novo synthesis and elongation of fatty acids by FAS I and FAS II, respectively. FAS II products undergo further elongation, desaturation and modification to produce meromycolic acids, while carboxylation of very-long-chain acyl-CoA further elongated by FAS I yields carboxyacyl-CoA (alpha-branch). Mycolic beta-ketoester formed by condensation of the activated meromycolic chain and the carboxylated acyl chain, upon reduction, leads to the mature mycolate, TMM (trehalose monomycolate). Mycolyltransferase (Ag85) then catalyzes the transfer of a mycolate from TMM to the cell wall arabinogalactan and to other TMMs to form mAGP and TDM (trehalose dimycolate), respectively.
